One subsystem of Core_model_1_0_0_alpha (Subasree514/Flux_Simulations), a genome-scale metabolic model of an organism or community that the file does not name: 3 reactions.

- H2O + dUTP => PPi + dUMP + H+ in the plastid. DUTP-PYROP-RXN:dUTP pyrophosphatase (EC 3.6.1.23), no gene assigned.
- dCTP + H2O => dCDP + H+ + Pi in the plastid. Apyrase, no gene assigned.
- dTTP + H2O => dTDP + H+ + Pi in the cytoplasm. 3.6.1.39-thymidine-triphosphatase (Apyrase), no gene assigned.

Subsystem: pyrimidine deoxyribonucleotides dephosphorylation